Pathway: Chloroalkane and chloroalkene degradation - Mannheimia haemolytica D171
KEGG pathway mham00625
Organism: Mannheimia haemolytica D171 (Prokaryotes > Bacteria > other Gammaproteobacteria > Mannheimia)
Genes are placed on KEGG's reference pathway by orthology. The organism may not use every step.
Class: Metabolism > Xenobiotics biodegradation and metabolism

Reactions
- trans-3-Chloro-2-propene-1-ol => trans-3-Chloroallyl aldehyde. trans-3-Chloro-2-propene-1-ol + NAD+ <=> trans-3-Chloroallyl aldehyde + NADH + H+ (R05233, EC 1.1.1.1). Catalysed by acetaldehyde dehydrogenase / alcohol dehydrogenase: J450_02880.
- cis-3-Chloro-2-propene-1-ol => cis-3-Chloroallyl aldehyde. cis-3-Chloro-2-propene-1-ol + NAD+ <=> cis-3-Chloroallyl aldehyde + NADH + H+ (R05234, EC 1.1.1.1). Catalysed by acetaldehyde dehydrogenase / alcohol dehydrogenase: J450_02880.
